De Novo Triacylglycerol Biosynthesis TG(20:3(8Z,11Z,14Z)/22:5(4Z,7Z,10Z,13Z,16Z)/20:5(5Z,8Z,11Z,14Z,17Z)) (SMP0035213, PW036115)

Organism: Homo sapiens
Category: Metabolic

Summary:
A triglyceride (TG, triacylglycerol, TAG, or triacylglyceride) is an ester derived from glycerol and three fatty acids. Triglycerides are the main constituents of body fat in humans and other animals, as well as vegetable fat. They are also present in the blood to enable the bidirectional transference of adipose fat and blood glucose from the liver, and are a major component of human skin oils. (Wikipedia) De novo biosynthesis of triglycerides is also known as the phosphatidic acid pathway, and it is mainly associated with the liver and adipose tissue. All membrane-localized enzymes are coloured dark green in the image. First, dihydroxyacetone phosphate (or glycerone phosphate) from glycolysis is used by the cytosolic enzyme glycerol-3-phosphate dehydrogenase [NAD(+)] to synthesize sn-glycerol 3-phosphate. Second, the mitochondrial outer membrane enzyme glycerol-3-phosphate acyltransferase esterifies an acyl-group to the sn-1 position of sn-glycerol 3-phosphate to form 1-acyl-sn-glycerol 3-phosphate (lysophosphatidic acid or LPA). The next three steps are localized to the endoplasmic reticulum membrane. The enzyme 1-acyl-sn-glycerol-3-phosphate acyltransferase converts LPA into phosphatidic acid (1,2-diacyl-sn-glycerol 3-phosphate) by esterifying an acyl-group to the sn-2 position of the glycerol backbone. Next, magnesium-dependent phosphatidate phosphatase catalyzes the conversion of phosphatidic acid into diacylglycerol. Last, the enzyme diacylglycerol O-acyltransferase synthesizes triacylglycerol from diacylglycerol and a fatty acyl-CoA.

Proteins:
Glycerol-3-phosphate acyltransferase 1, mitochondrial (GPAM, Q9HCL2); Glycerol-3-phosphate dehydrogenase [NAD(+)], cytoplasmic (GPD1, P21695); 1-acyl-sn-glycerol-3-phosphate acyltransferase alpha (AGPAT1, Q99943); Diacylglycerol O-acyltransferase 1 (DGAT1, O75907); Phosphatidate phosphatase LPIN1 (LPIN1, Q14693)

Metabolites:
Coenzyme A; DG(20:3(8Z,11Z,14Z)/22:5(4Z,7Z,10Z,13Z,16Z)/0:0); Dihomo-gamma-Linolenoyl-CoA; Dihydroxyacetone phosphate; Eicosapentaenoyl-CoA; Glycerol 3-phosphate; Hydrogen Ion; LPA(20:3(8Z,11Z,14Z)/0:0); NAD; NADH; Osbondoyl-CoA; PA(20:3(8Z,11Z,14Z)/22:5(4Z,7Z,10Z,13Z,16Z)); Phosphate; TG(20:3(8Z,11Z,14Z)/22:5(4Z,7Z,10Z,13Z,16Z)/20:5(5Z,8Z,11Z,14Z,17Z)); Water

Reactions and transport:
1. NADH + Dihydroxyacetone phosphate + Hydrogen Ion => NAD + Glycerol 3-phosphate; catalysed by Glycerol-3-phosphate dehydrogenase [NAD(+)], cytoplasmic (GPD1)
2. Dihomo-gamma-Linolenoyl-CoA + Glycerol 3-phosphate => Coenzyme A + LPA(20:3(8Z,11Z,14Z)/0:0); catalysed by Glycerol-3-phosphate acyltransferase 1, mitochondrial (GPAM)
3. Osbondoyl-CoA + LPA(20:3(8Z,11Z,14Z)/0:0) => Coenzyme A + PA(20:3(8Z,11Z,14Z)/22:5(4Z,7Z,10Z,13Z,16Z)); catalysed by 1-acyl-sn-glycerol-3-phosphate acyltransferase alpha (AGPAT1)
4. Water + PA(20:3(8Z,11Z,14Z)/22:5(4Z,7Z,10Z,13Z,16Z)) => Phosphate + DG(20:3(8Z,11Z,14Z)/22:5(4Z,7Z,10Z,13Z,16Z)/0:0); catalysed by Phosphatidate phosphatase LPIN1 (LPIN1)
5. Eicosapentaenoyl-CoA + DG(20:3(8Z,11Z,14Z)/22:5(4Z,7Z,10Z,13Z,16Z)/0:0) => TG(20:3(8Z,11Z,14Z)/22:5(4Z,7Z,10Z,13Z,16Z)/20:5(5Z,8Z,11Z,14Z,17Z)) + Coenzyme A; catalysed by Diacylglycerol O-acyltransferase 1 (DGAT1)

Linked pathways:
Glycolysis via Dihydroxyacetone phosphate

References:
PMID 18238778, PMID 21873652, PMID 16214399, PMID 8944226, PMID 24549054, PMID 7772607, PMID 14702039, PMID 17974005